mevalonate pathway III (archaea) in Clostridium sp. CAG:354
Subsystem of 1262799.0 (lanl/friendlyNets), a genome-scale metabolic model of Clostridium sp. CAG:354. It holds 3 reactions.
The model file names no subsystems; reactions are grouped by the subsystem or pathway that their identifiers have in BiGG, VMH, KEGG or MetaCyc, so a group may be only a fragment of its pathway.

reaction | equation | compartment | EC | gene rule | PMID
rxn43975_c0 | ATP + Mevalonic acid -> (3R)-5-hydroxy-3-methyl-3-(phosphonatooxy)pentanoate + ADP + H+ | cytosol | 2.7.1.185 | - | -
rxn42732_c0: (R)-mevalonate 3-phosphate 5-hosphotransferase | ATP + (3R)-5-hydroxy-3-methyl-3-(phosphonatooxy)pentanoate -> (3R)-3-methyl-3,5-bis(phosphonatooxy)pentanoate + ADP + H+ | cytosol | 2.7.1.186 | - | -
rxn41263_c0 | H+ + (3R)-3-methyl-3,5-bis(phosphonatooxy)pentanoate -> Isopentenyl phosphate + Phosphate + CO2 | cytosol | 4.1.1.110 | - | -